One subsystem of Path2Models BMID000000142845, a genome-scale metabolic model of Marinobacter adhaerens (strain HP15): 27 reactions and 66 genes.
The model assigns no subsystems; reactions are grouped by the KEGG pathway of their KEGG reaction, so a group may be only a fragment of its pathway. Arrows are two-way because the pipeline did not curate directions.

1. Succinate:CoA ligase (ADP-forming), EC 6.2.1.4, 6.2.1.5
   ADP + phosphate + succinyl-CoA(5-) <=> CoA + succinate(2-) + ATP  (intracellular)
   Genes: HP15_1524 or HP15_1525

2. Succinate:(acceptor) oxidoreductase, EC 1.3.5.1, 1.3.99.1
   H(+) + succinate(2-) + FAD <=> H(+) + FADH2 + fumarate(2-)  (intracellular)
   Genes: HP15_1517 or HP15_1518 or HP15_1519 or HP15_1520

3. (S)-malate hydro-lyase (fumarate-forming), EC 4.2.1.2
   H2O + fumarate(2-) <=> (S)-malate  (intracellular)
   Genes: HP15_1143 or HP15_3132

4. succinyl-CoA:malate CoA-transferase, EC 2.8.3.-
   succinyl-CoA(5-) + (S)-malate <=> (S)-malyl-CoA + succinate(2-)  (intracellular)
   Genes: HP15_1524 or HP15_1525

5. isocitrate hydro-lyase (cis-aconitate-forming), EC 4.2.1.3
   H2O + cis-aconitate(3-) <=> isocitrate(3-)  (intracellular)
   Genes: HP15_1930 or HP15_2203 or HP15_3433

6. Isocitrate:NADP+ oxidoreductase (decarboxylating), EC 1.1.1.42
   CO(2) + 2-oxoglutarate + NADPH <=> NADP(+) + isocitrate(3-)  (intracellular)
   Genes: HP15_3800

7. 3-oxopropanoate:NADP+ oxidoreductase (CoA-malonylating), EC 1.2.1.-, 1.2.1.18, 1.2.1.75
   H(+) + malonyl-CoA(5-) + NADPH <=> CoA + 3-oxopropanoate + NADP(+)  (intracellular)
   Genes: HP15_2655 or HP15_906

8. 5,10-methylenetetrahydrofolate:NADP+ oxidoreductase, EC 1.5.1.5
   (6R)-5,10-methylenetetrahydrofolate + NADP(+) <=> (6R)-5,10-methenyltetrahydrofolate + NADPH  (intracellular)
   Genes: HP15_2187

9. 5,10-Methenyltetrahydrofolate 5-hydrolase (decyclizing), EC 3.5.4.9, 6.3.4.3
   H2O + (6R)-5,10-methenyltetrahydrofolate <=> H(+) + 10-formyltetrahydrofolate(2-)  (intracellular)
   Genes: HP15_2187

10. Formate:tetrahydrofolate ligase (ADP-forming), EC 3.5.4.9, 6.3.4.3
   ATP + formate + (6S)-5,6,7,8-tetrahydrofolate <=> 10-formyltetrahydrofolate(2-) + ADP + phosphate  (intracellular)
   Genes: HP15_1245 or HP15_1298 or HP15_3227

11. formate:NADP+ oxidoreductase, EC 1.2.1.2, 1.2.1.43
   formate + NADP(+) <=> CO(2) + NADPH  (intracellular)
   Genes: HP15_1574 or HP15_4118 or HP15_4119 or HP15_4120 or HP15_4172 or HP15_4173 or HP15_4174

12. phosphate:oxaloacetate carboxy-lyase (adding phosphate;phosphoenolpyruvate-forming), EC 4.1.1.31
   H(+) + oxaloacetate + phosphate <=> CO(2) + H2O + phosphoenolpyruvate  (intracellular)
   Genes: HP15_795 or HP15_3498

13. pyruvate:ferredoxin 2-oxidoreductase (CoA-acetylating), EC 1.2.7.-, 1.2.7.1
   H(+) + CO(2) + reduced ferredoxin + acetyl-CoA(4-) <=> CoA + oxidized ferredoxin + pyruvate  (intracellular)
   Genes: HP15_1523 or HP15_3045 or HP15_3046 or HP15_3255 or HP15_65 or HP15_3392

14. 2-oxoglutarate:ferredoxin oxidoreductase (decarboxylating), EC 1.2.7.3
   2 H(+) + CO(2) + 2 reduced ferredoxin + succinyl-CoA(5-) <=> CoA + 2 oxidized ferredoxin + 2-oxoglutarate  (intracellular)
   Genes: HP15_1521 or HP15_1522 or HP15_1523 or HP15_3255 or HP15_65

15. Pyruvate:carbon-dioxide ligase (ADP-forming), EC 6.4.1.1
   pyruvate + ATP + bicarbonate <=> H(+) + oxaloacetate + ADP + phosphate  (intracellular)
   Genes: HP15_3935 or HP15_1330 or HP15_1331 or HP15_1332

16. acetyl-CoA:oxaloacetate C-acetyltransferase [(pro-S)-carboxymethyl-forming, ADP-phosphorylating], EC 2.3.3.8, 4.1.3.6
   CoA + citrate + ATP <=> acetyl-CoA(4-) + oxaloacetate + ADP + phosphate  (intracellular)
   Genes: HP15_1516

17. Acetate:CoA ligase (AMP-forming), EC 6.2.1.1
   diphosphate(3-) + AMP + acetyl-CoA(4-) <=> CoA + acetate + ATP  (intracellular)
   Genes: HP15_811 or HP15_923

18. ATP:acetate phosphotransferase, EC 2.7.2.1, 2.7.2.15
   acetyl phosphate(2-) + ADP <=> acetate + ATP  (intracellular)
   Genes: HP15_1499

19. Acetyl-CoA:acetyl-CoA C-acetyltransferase, EC 2.3.1.16, 2.3.1.9
   CoA + acetoacetyl-CoA(4-) <=> 2 acetyl-CoA(4-)  (intracellular)
   Genes: HP15_1009 or HP15_1233 or HP15_2344 or HP15_2423 or HP15_2996 or HP15_3943 or HP15_5

20. acetyl-CoA:phosphate acetyltransferase, EC 2.3.1.8
   CoA + acetyl phosphate(2-) <=> acetyl-CoA(4-) + phosphate  (intracellular)
   Genes: HP15_1498

21. Acetyl-CoA:carbon-dioxide ligase (ADP-forming), EC 6.4.1.2
   H(+) + malonyl-CoA(5-) + ADP + phosphate <=> acetyl-CoA(4-) + ATP + bicarbonate  (intracellular)
   Genes: HP15_1270 or HP15_1825 or HP15_3221 or HP15_3222

22. ATP:pyruvate,water phosphotransferase, EC 2.7.9.2
   H2O + pyruvate + ATP <=> 2 H(+) + AMP + phosphoenolpyruvate + phosphate  (intracellular)
   Genes: HP15_2229 or HP15_2176

23. citrate hydro-lyase (cis-aconitate-forming), EC 4.2.1.3, 4.2.1.4
   H2O + cis-aconitate(3-) <=> citrate  (intracellular)
   Genes: HP15_1930 or HP15_2203 or HP15_3433

24. (S)-3-Hydroxybutanoyl-CoA:NAD+ oxidoreductase, EC 1.1.1.157, 1.1.1.211, 1.1.1.35
   H(+) + NADH(2-) + acetoacetyl-CoA(4-) <=> (S)-3-hydroxybutanoyl-CoA(4-) + NAD(+)  (intracellular)
   Genes: HP15_1232 or HP15_1512 or HP15_3941 or HP15_2693 or HP15_48

25. (S)-3-Hydroxybutanoyl-CoA hydro-lyase, EC 4.2.1.-, 4.2.1.116, 4.2.1.17, 4.2.1.55
   H2O + crotonoyl-CoA(4-) <=> (S)-3-hydroxybutanoyl-CoA(4-)  (intracellular)
   Genes: HP15_1232 or HP15_1512 or HP15_2717 or HP15_4082 or HP15_864

26. 5-methyltetrahydrofolate:NAD+ oxidoreductase, EC 1.5.1.20
   H(+) + NADH(2-) + (6R)-5,10-methylenetetrahydrofolate <=> 5-methyltetrahydrofolate(2-) + NAD(+)  (intracellular)
   Genes: HP15_2917

27. 3-Hydroxypropionyl-CoA hydro-lyase, EC 4.2.1.116, 4.2.1.17
   H2O + acryloyl-CoA(4-) <=> 3-hydroxypropanoyl-CoA(4-)  (intracellular)
   Genes: HP15_1232 or HP15_1512 or HP15_2717 or HP15_4082 or HP15_864

Subsystem: Carbon fixation pathways in prokaryotes